One subsystem of GCA_000024265.1 (dienerlab/2026_strain_course), a genome-scale metabolic model of an organism or community that the file does not name: 6 reactions and 4 genes.

reaction | equation | compartment | EC | gene rule | PMID
Dodecanoyl-[acyl-carrier-protein] hydrolase | H2O + Dodecanoyl-ACP → H+ + ACP + ddca | cytosol | 3.1.2.21 | CP001726_1_1541 or CP001726_1_1550 or CP001726_1_2300 or CP001726_1_569 | -
fatty-acyl-ACP hydrolase | H2O + Decanoyl-ACP → H+ + ACP + Decanoate | cytosol | 3.1.2.14 | - | -
fatty-acyl-ACP hydrolase | H2O + Myristoyl-ACP → H+ + ACP + Myristic acid | cytosol | 3.1.2.14 | - | -
fatty-acyl-ACP hydrolase | H2O + Octanoyl-ACP → H+ + ACP + octanoate | cytosol | 3.1.2.14 | - | -
fatty-acyl-ACP hydrolase | H2O + Octadecanoyl-ACP → H+ + ACP + ocdca | cytosol | 3.1.2.14 | - | -
RXN-9548 | H2O + Stearoyl-[acyl-carrier protein] → H+ + ACP + ocdca | cytosol | 3.1.2.14 | - | -

Genes: CP001726_1_1541, CP001726_1_1550, CP001726_1_2300, CP001726_1_569

Subsystem: bacterial bioluminescence